Isoquinoline alkaloid biosynthesis in Bordetella bronchiseptica (strain ATCC BAA-588 / NCTC 13252 / RB50)
Subsystem of Path2Models BMID000000141577, a genome-scale metabolic model of Bordetella bronchiseptica (strain ATCC BAA-588 / NCTC 13252 / RB50). It holds 2 reactions and 10 genes.
The model assigns no subsystems; reactions are grouped by the KEGG pathway of their KEGG reaction, so a group may be only a fragment of its pathway. Arrows are two-way because the pipeline did not curate directions.

- 2-oxoglutarate + L-tyrosine zwitterion <=> 3-(4-hydroxyphenyl)pyruvate + L-glutamate in the intracellular. L-tyrosine:2-oxoglutarate aminotransferase (EC 2.6.1.1, 2.6.1.5, 2.6.1.57, 2.6.1.9), encoded by BB1045 or BB3306 or BB3570 or BB4722 or BB3171 or BB4855 or BB1182 or BB2272 or MetaCyc_BB2272_MONOMER or MetaCyc_BB1182_MONOMER.
- H(+) + H2O + dioxygen + L-tyrosine zwitterion <=> H(+) + NH4(+) + 3-(4-hydroxyphenyl)pyruvate + hydrogen peroxide in the intracellular. L-Tyrosine:oxygen oxidoreductase (deaminating) (EC 1.4.3.2), encoded by BB1045 or BB1182 or BB2272 or BB3171 or BB3306 or BB3570 or BB4722 or BB4855.